Biotin metabolism in Yarrowia lipolytica
Subsystem of v4.1.2 (Halion1/dFBA-Y.lipo), a genome-scale metabolic model of Yarrowia lipolytica. It holds 11 reactions and 12 genes.

1. acetyl-CoA carboxylase, reaction, EC 6.3.4.14
   acetyl-CoA + ATP + bicarbonate => ADP + H+ + malonyl-CoA + phosphate  (cytoplasm)
   Genes: YALI0E30591g and YALI0C11407g
   Note: Reaction included due to orthology and bidirectional BLAST with S. cerevisiae gene, added by getModelFromHomology

2. adenosylmethionine-8-amino-7-oxononanoate transaminase, EC 2.6.1.62
   S-adenosyl-L-methionine + 8-amino-7-oxononanoate <=> 7,8-diaminononanoate + S-adenosyl-4-methylthio-2-oxobutanoate  (cytoplasm)
   Genes: YALI0A08734g or YALI0C05709g
   Note: Reaction curated in iYali4.0

3. dethiobiotin synthase, EC 6.3.3.3
   ATP + CO2 + 7,8-diaminononanoate <=> ADP + dethiobiotin + 3 H+ + phosphate  (cytoplasm)
   Genes: YALIUNK1
   Note: Reaction curated in iYali4.0

4. biotin synthase, EC 2.8.1.6
   dethiobiotin + polysulphur <=> biotin + 2 H+  (cytoplasm)
   Genes: YALI0D15400g
   Note: Reaction included due to orthology and bidirectional BLAST with S. cerevisiae gene, added by getModelFromHomology

5. biotin-[acetyl-CoA-carboxylase] ligase, EC 6.3.4.-, 6.3.4.10, 6.3.4.11, 6.3.4.15, 6.3.4.9
   ATP + biotin + H+ => biotinyl-5'-AMP + diphosphate  (cytoplasm)
   Genes: YALI0E30591g
   Evidence: PMID 9688262
   Note: Reaction included due to orthology and bidirectional BLAST with S. cerevisiae gene, added by getModelFromHomology

6. B-ketoacyl-ACP synthase (acetoacetyl-ACP), EC 2.3.1.41
   acetyl-ACP + carboxyacetyl-ACP + H+ => CO2 + ACP1 + acetoacetyl-ACP  (mitochondrion)
   Genes: (YALI0F30679g and YALI0D14850g) or (YALI0F30679g and YALI0D24629g)
   Evidence: PMID 8412701
   Note: Reaction included due to orthology and bidirectional BLAST with S. cerevisiae gene, added by getModelFromHomology, manual curated grRules

7. 3-oxoacyl-ACP reductase (3-hydroxybutanoyl-ACP), EC 1.1.1.100
   H+ + NADPH + acetoacetyl-ACP => NADP(+) + 3-hydroxybutanoyl-ACP  (mitochondrion)
   Genes: YALI0C19965g or YALI0D05929g or YALI0F29975g
   Evidence: PMID 9388293
   Note: Reaction included due to orthology with S. cerevisiae gene, added by getModelFromHomology

8. B-ketoacyl-ACP synthase (3-oxo-hexanoyl-ACP), EC 2.3.1.41
   carboxyacetyl-ACP + H+ + butanoyl-ACP => CO2 + ACP1 + 3-oxo-hexanoyl-ACP  (mitochondrion)
   Genes: (YALI0F30679g and YALI0D14850g) or (YALI0F30679g and YALI0D24629g)
   Evidence: PMID 8412701
   Note: Reaction included due to orthology and bidirectional BLAST with S. cerevisiae gene, added by getModelFromHomology, manual curated grRules

9. 3-oxoacyl-ACP reductase (3-hydroxyhexanoyl-ACP), EC 1.1.1.100
   H+ + NADPH + 3-oxo-hexanoyl-ACP => NADP(+) + 3-hydroxyhexanoyl-ACP  (mitochondrion)
   Genes: YALI0C19965g or YALI0D05929g or YALI0F29975g
   Evidence: PMID 9388293
   Note: Reaction included due to orthology with S. cerevisiae gene, added by getModelFromHomology

10. B-ketoacyl-ACP synthase (3-oxo-octanoyl-ACP), EC 2.3.1.41
   carboxyacetyl-ACP + H+ + hexanoyl-ACP => CO2 + ACP1 + 3-oxo-octanoyl-ACP  (mitochondrion)
   Genes: (YALI0F30679g and YALI0D14850g) or (YALI0F30679g and YALI0D24629g)
   Evidence: PMID 8412701
   Note: Reaction included due to orthology and bidirectional BLAST with S. cerevisiae gene, added by getModelFromHomology, manual curated grRules

11. 3-oxoacyl-ACP reductase (3-hydroxyoctanoyl-ACP), EC 1.1.1.100
   H+ + NADPH + 3-oxo-octanoyl-ACP => NADP(+) + 3-hydroxyoctanoyl-ACP  (mitochondrion)
   Genes: YALI0C19965g or YALI0D05929g or YALI0F29975g
   Evidence: PMID 9388293
   Note: Reaction included due to orthology with S. cerevisiae gene, added by getModelFromHomology

Genes: YALI0E30591g, YALI0C11407g, YALI0A08734g, YALI0C05709g, YALI0D15400g, YALIUNK1, YALI0F30679g, YALI0D14850g, YALI0D24629g, YALI0C19965g, YALI0D05929g, YALI0F29975g